A KEGG organism pathway
Organism: Enterococcus faecalis V583 (Prokaryotes > Bacteria > Bacilli > Enterococcus) (part 1 of 5)
Genes are placed on KEGG's reference pathway by orthology. The organism may not use every step.

[Reaction sequence 1]
(1) Acetyl-[acyl-carrier protein] + Malonyl-[acyl-carrier protein] <=> Acetoacetyl-[acp]. Acetyl-[acyl-carrier protein] + Malonyl-[acyl-carrier protein] <=> Acetoacetyl-[acp] + CO2 + Acyl-carrier protein (R04355, EC 2.3.1.179). Catalysed by 3-oxoacyl-[acyl-carrier-protein] synthase II: fabF-1 (EF0283), fabF-2 (EF2880).
(2) Acetoacetyl-[acp] <=> (3R)-3-Hydroxybutanoyl-[acyl-carrier protein]. (3R)-3-Hydroxybutanoyl-[acyl-carrier protein] + NADP+ <=> Acetoacetyl-[acp] + NADPH + H+ (R04533, EC 1.1.1.100). Catalysed by 3-oxoacyl-[acyl-carrier protein] reductase: EF1773, fabG (EF2881).
(3) (3R)-3-Hydroxybutanoyl-[acyl-carrier protein] <=> But-2-enoyl-[acyl-carrier protein]. (3R)-3-Hydroxybutanoyl-[acyl-carrier protein] <=> But-2-enoyl-[acyl-carrier protein] + H2O (R04428, EC 4.2.1.59). Catalysed by 3-hydroxyacyl-[acyl-carrier-protein] dehydratase: fabZ-1 (EF0284), fabZ-2 (EF2878).
(4) But-2-enoyl-[acyl-carrier protein] <=> Butyryl-[acp]. Butyryl-[acp] + NAD+ <=> But-2-enoyl-[acyl-carrier protein] + NADH + H+ (R04429, EC 1.3.1.9). Catalysed by enoyl-[acyl-carrier protein] reductase I: fabI (EF0282); enoyl-[acyl-carrier protein] reductase II: fabK (EF2883). Alternatively: Butyryl-[acp] + NADP+ <=> But-2-enoyl-[acyl-carrier protein] + NADPH + H+ (R04430, EC 1.3.1.10). Catalysed by enoyl-[acyl-carrier protein] reductase I: fabI.
(5) Butyryl-[acp] + Malonyl-[acyl-carrier protein] <=> 3-Oxohexanoyl-[acp]. Butyryl-[acp] + Malonyl-[acyl-carrier protein] <=> 3-Oxohexanoyl-[acp] + CO2 + Acyl-carrier protein (R04952, EC 2.3.1.179). Catalysed by 3-oxoacyl-[acyl-carrier-protein] synthase II: fabF-1, fabF-2.
(6) 3-Oxohexanoyl-[acp] <=> (3R)-3-Hydroxyhexanoyl-[acyl-carrier protein]. (3R)-3-Hydroxyhexanoyl-[acyl-carrier protein] + NADP+ <=> 3-Oxohexanoyl-[acp] + NADPH + H+ (R04953, EC 1.1.1.100). Catalysed by 3-oxoacyl-[acyl-carrier protein] reductase: EF1773, fabG.
(7) (3R)-3-Hydroxyhexanoyl-[acyl-carrier protein] <=> trans-Hex-2-enoyl-[acp]. (3R)-3-Hydroxyhexanoyl-[acyl-carrier protein] <=> trans-Hex-2-enoyl-[acp] + H2O (R04954, EC 4.2.1.59). Catalysed by 3-hydroxyacyl-[acyl-carrier-protein] dehydratase: fabZ-1, fabZ-2.
(8) trans-Hex-2-enoyl-[acp] <=> Hexanoyl-[acp]. Hexanoyl-[acp] + NAD+ <=> trans-Hex-2-enoyl-[acp] + NADH + H+ (R04955, EC 1.3.1.9). Catalysed by enoyl-[acyl-carrier protein] reductase I: fabI; enoyl-[acyl-carrier protein] reductase II: fabK. Alternatively: Hexanoyl-[acp] + NADP+ <=> trans-Hex-2-enoyl-[acp] + NADPH + H+ (R04956, EC 1.3.1.10). Catalysed by enoyl-[acyl-carrier protein] reductase I: fabI.
(9) Hexanoyl-[acp] + Malonyl-[acyl-carrier protein] <=> 3-Oxooctanoyl-[acp]. Hexanoyl-[acp] + Malonyl-[acyl-carrier protein] <=> 3-Oxooctanoyl-[acp] + CO2 + Acyl-carrier protein (R04957, EC 2.3.1.179). Catalysed by 3-oxoacyl-[acyl-carrier-protein] synthase II: fabF-1, fabF-2.
(10) 3-Oxooctanoyl-[acp] <=> (3R)-3-Hydroxyoctanoyl-[acyl-carrier protein]. (3R)-3-Hydroxyoctanoyl-[acyl-carrier protein] + NADP+ <=> 3-Oxooctanoyl-[acp] + NADPH + H+ (R04536, EC 1.1.1.100). Catalysed by 3-oxoacyl-[acyl-carrier protein] reductase: EF1773, fabG.
(11) (3R)-3-Hydroxyoctanoyl-[acyl-carrier protein] <=> trans-Oct-2-enoyl-[acp]. (3R)-3-Hydroxyoctanoyl-[acyl-carrier protein] <=> trans-Oct-2-enoyl-[acp] + H2O (R04537, EC 4.2.1.59). Catalysed by 3-hydroxyacyl-[acyl-carrier-protein] dehydratase: fabZ-1, fabZ-2.
(12) trans-Oct-2-enoyl-[acp] <=> Octanoyl-[acp]. Octanoyl-[acp] + NAD+ <=> trans-Oct-2-enoyl-[acp] + NADH + H+ (R04958, EC 1.3.1.9). Catalysed by enoyl-[acyl-carrier protein] reductase I: fabI; enoyl-[acyl-carrier protein] reductase II: fabK. Alternatively: Octanoyl-[acp] + NADP+ <=> trans-Oct-2-enoyl-[acp] + NADPH + H+ (R04959, EC 1.3.1.10). Catalysed by enoyl-[acyl-carrier protein] reductase I: fabI.
(13) Octanoyl-[acp] + Malonyl-[acyl-carrier protein] <=> 3-Oxodecanoyl-[acp]. Octanoyl-[acp] + Malonyl-[acyl-carrier protein] <=> 3-Oxodecanoyl-[acp] + CO2 + Acyl-carrier protein (R04960, EC 2.3.1.179). Catalysed by 3-oxoacyl-[acyl-carrier-protein] synthase II: fabF-1, fabF-2.
(14) 3-Oxodecanoyl-[acp] <=> (3R)-3-Hydroxydecanoyl-[acyl-carrier protein]. (3R)-3-Hydroxydecanoyl-[acyl-carrier protein] + NADP+ <=> 3-Oxodecanoyl-[acp] + NADPH (R04534, EC 1.1.1.100). Catalysed by 3-oxoacyl-[acyl-carrier protein] reductase: EF1773, fabG.
(15) (3R)-3-Hydroxydecanoyl-[acyl-carrier protein] <=> trans-Dec-2-enoyl-[acp]. (3R)-3-Hydroxydecanoyl-[acyl-carrier protein] <=> trans-Dec-2-enoyl-[acp] + H2O (R04535, EC 4.2.1.59). Catalysed by 3-hydroxyacyl-[acyl-carrier-protein] dehydratase: fabZ-1, fabZ-2.
(16) trans-Dec-2-enoyl-[acp] <=> Decanoyl-[acp]. Decanoyl-[acp] + NAD+ <=> trans-Dec-2-enoyl-[acp] + NADH + H+ (R04961, EC 1.3.1.9). Catalysed by enoyl-[acyl-carrier protein] reductase I: fabI; enoyl-[acyl-carrier protein] reductase II: fabK. Alternatively: Decanoyl-[acp] + NADP+ <=> trans-Dec-2-enoyl-[acp] + NADPH + H+ (R04962, EC 1.3.1.10). Catalysed by enoyl-[acyl-carrier protein] reductase I: fabI.
(17) Decanoyl-[acp] + Malonyl-[acyl-carrier protein] <=> 3-Oxododecanoyl-[acp]. Decanoyl-[acp] + Malonyl-[acyl-carrier protein] <=> 3-Oxododecanoyl-[acp] + CO2 + Acyl-carrier protein (R04963, EC 2.3.1.179). Catalysed by 3-oxoacyl-[acyl-carrier-protein] synthase II: fabF-1, fabF-2.
(18) 3-Oxododecanoyl-[acp] <=> (3R)-3-Hydroxydodecanoyl-[acyl-carrier protein]. (3R)-3-Hydroxydodecanoyl-[acyl-carrier protein] + NADP+ <=> 3-Oxododecanoyl-[acp] + NADPH + H+ (R04964, EC 1.1.1.100). Catalysed by 3-oxoacyl-[acyl-carrier protein] reductase: EF1773, fabG.
(19) (3R)-3-Hydroxydodecanoyl-[acyl-carrier protein] <=> trans-Dodec-2-enoyl-[acp]. (3R)-3-Hydroxydodecanoyl-[acyl-carrier protein] <=> trans-Dodec-2-enoyl-[acp] + H2O (R04965, EC 4.2.1.59). Catalysed by 3-hydroxyacyl-[acyl-carrier-protein] dehydratase: fabZ-1, fabZ-2.
(20) trans-Dodec-2-enoyl-[acp] <=> Dodecanoyl-[acyl-carrier protein]. Dodecanoyl-[acyl-carrier protein] + NAD+ <=> trans-Dodec-2-enoyl-[acp] + NADH + H+ (R04724, EC 1.3.1.9). Catalysed by enoyl-[acyl-carrier protein] reductase I: fabI; enoyl-[acyl-carrier protein] reductase II: fabK. Alternatively: Dodecanoyl-[acyl-carrier protein] + NADP+ <=> trans-Dodec-2-enoyl-[acp] + NADPH + H+ (R04725, EC 1.3.1.10). Catalysed by enoyl-[acyl-carrier protein] reductase I: fabI.
(21) Dodecanoyl-[acyl-carrier protein] + Malonyl-[acyl-carrier protein] <=> 3-Oxotetradecanoyl-[acp]. Dodecanoyl-[acyl-carrier protein] + Malonyl-[acyl-carrier protein] <=> 3-Oxotetradecanoyl-[acp] + CO2 + Acyl-carrier protein (R04726, EC 2.3.1.179). Catalysed by 3-oxoacyl-[acyl-carrier-protein] synthase II: fabF-1, fabF-2.
(22) 3-Oxotetradecanoyl-[acp] <=> (3R)-3-Hydroxytetradecanoyl-[acyl-carrier protein]. (3R)-3-Hydroxytetradecanoyl-[acyl-carrier protein] + NADP+ <=> 3-Oxotetradecanoyl-[acp] + NADPH + H+ (R04566, EC 1.1.1.100). Catalysed by 3-oxoacyl-[acyl-carrier protein] reductase: EF1773, fabG.
(23) (3R)-3-Hydroxytetradecanoyl-[acyl-carrier protein] <=> trans-Tetradec-2-enoyl-[acp]. (3R)-3-Hydroxytetradecanoyl-[acyl-carrier protein] <=> trans-Tetradec-2-enoyl-[acp] + H2O (R04568, EC 4.2.1.59). Catalysed by 3-hydroxyacyl-[acyl-carrier-protein] dehydratase: fabZ-1, fabZ-2.
(24) trans-Tetradec-2-enoyl-[acp] <=> Tetradecanoyl-[acp]. Tetradecanoyl-[acp] + NAD+ <=> trans-Tetradec-2-enoyl-[acp] + NADH + H+ (R04966, EC 1.3.1.9). Catalysed by enoyl-[acyl-carrier protein] reductase I: fabI; enoyl-[acyl-carrier protein] reductase II: fabK. Alternatively: Tetradecanoyl-[acp] + NADP+ <=> trans-Tetradec-2-enoyl-[acp] + NADPH + H+ (R04967, EC 1.3.1.10). Catalysed by enoyl-[acyl-carrier protein] reductase I: fabI.
(25) Tetradecanoyl-[acp] + Malonyl-[acyl-carrier protein] <=> 3-Oxohexadecanoyl-[acp]. Tetradecanoyl-[acp] + Malonyl-[acyl-carrier protein] <=> 3-Oxohexadecanoyl-[acp] + CO2 + Acyl-carrier protein (R04968, EC 2.3.1.179). Catalysed by 3-oxoacyl-[acyl-carrier-protein] synthase II: fabF-1, fabF-2.
(26) 3-Oxohexadecanoyl-[acp] <=> (3R)-3-Hydroxypalmitoyl-[acyl-carrier protein]. (3R)-3-Hydroxypalmitoyl-[acyl-carrier protein] + NADP+ <=> 3-Oxohexadecanoyl-[acp] + NADPH + H+ (R04543, EC 1.1.1.100). Catalysed by 3-oxoacyl-[acyl-carrier protein] reductase: EF1773, fabG.
(27) (3R)-3-Hydroxypalmitoyl-[acyl-carrier protein] <=> trans-Hexadec-2-enoyl-[acp]. (3R)-3-Hydroxypalmitoyl-[acyl-carrier protein] <=> trans-Hexadec-2-enoyl-[acp] + H2O (R04544, EC 4.2.1.59). Catalysed by 3-hydroxyacyl-[acyl-carrier-protein] dehydratase: fabZ-1, fabZ-2.
(28) trans-Hexadec-2-enoyl-[acp] <=> Hexadecanoyl-[acp]. Hexadecanoyl-[acp] + NAD+ <=> trans-Hexadec-2-enoyl-[acp] + NADH + H+ (R04969, EC 1.3.1.9). Catalysed by enoyl-[acyl-carrier protein] reductase I: fabI; enoyl-[acyl-carrier protein] reductase II: fabK. Alternatively: Hexadecanoyl-[acp] + NADP+ <=> trans-Hexadec-2-enoyl-[acp] + NADPH + H+ (R04970, EC 1.3.1.10). Catalysed by enoyl-[acyl-carrier protein] reductase I: fabI.

[Reaction sequence 2 (genes listed for only part of it)]
(1) GTP <=> Formamidopyrimidine nucleoside triphosphate. GTP + H2O <=> Formamidopyrimidine nucleoside triphosphate (R00428, EC 3.5.4.16). Catalysed by GTP cyclohydrolase IA: folE (EF3267).
(2) Formamidopyrimidine nucleoside triphosphate <=> 2,5-Diaminopyrimidine nucleoside triphosphate. Formamidopyrimidine nucleoside triphosphate + H2O <=> 2,5-Diaminopyrimidine nucleoside triphosphate + Formate (R05046, EC 3.5.4.16). Catalysed by GTP cyclohydrolase IA: folE.
(3) 2,5-Diaminopyrimidine nucleoside triphosphate <=> 2,5-Diamino-6-(5'-triphosphoryl-3',4'-trihydroxy-2'-oxopentyl)-amino-4-oxopyrimidine (R05048, EC 3.5.4.16). Catalysed by GTP cyclohydrolase IA: folE.
(4) 2,5-Diamino-6-(5'-triphosphoryl-3',4'-trihydroxy-2'-oxopentyl)-amino-4-oxopyrimidine <=> 7,8-Dihydroneopterin 3'-triphosphate. 7,8-Dihydroneopterin 3'-triphosphate + H2O <=> 2,5-Diamino-6-(5'-triphosphoryl-3',4'-trihydroxy-2'-oxopentyl)-amino-4-oxopyrimidine (R04639, EC 3.5.4.16). Catalysed by GTP cyclohydrolase IA: folE.
(5) 7,8-Dihydroneopterin 3'-triphosphate <=> Dihydroneopterin phosphate. Reaction R04638. No gene is listed for this step.
(6) Dihydroneopterin phosphate <=> 7,8-Dihydroneopterin. Reaction R04621. No gene is listed for this step.
- Alternative to steps 5-6: 7,8-Dihydroneopterin 3'-triphosphate <=> 7,8-Dihydroneopterin. 7,8-Dihydroneopterin 3'-triphosphate + 3 H2O <=> 7,8-Dihydroneopterin + 3 Orthophosphate (R04620, EC 3.1.3.1). Catalysed by alkaline phosphatase: phoZ (EF2973).
(7) 7,8-Dihydroneopterin <=> 6-(Hydroxymethyl)-7,8-dihydropterin. 7,8-Dihydroneopterin <=> Glycolaldehyde + 6-(Hydroxymethyl)-7,8-dihydropterin (R03504, EC 4.1.2.25). Catalysed by 7,8-dihydroneopterin aldolase/epimerase/oxygenase: folB (EF3269).
(8) 6-(Hydroxymethyl)-7,8-dihydropterin <=> 6-Hydroxymethyl-7,8-dihydropterin diphosphate. ATP + 6-(Hydroxymethyl)-7,8-dihydropterin <=> AMP + 6-Hydroxymethyl-7,8-dihydropterin diphosphate (R03503, EC 2.7.6.3). Catalysed by 2-amino-4-hydroxy-6-hydroxymethyldihydropteridine diphosphokinase: folK (EF3268).
(9) From the product of step 7: 6-(Hydroxymethyl)-7,8-dihydropterin <=> Dihydropteroate. 6-(Hydroxymethyl)-7,8-dihydropterin + 4-Aminobenzoate <=> Dihydropteroate + H2O (R03066, EC 2.5.1.15). Catalysed by dihydropteroate synthase: folP (EF3265).
(10) From the product of step 8: 6-Hydroxymethyl-7,8-dihydropterin diphosphate <=> Dihydropteroate. 6-Hydroxymethyl-7,8-dihydropterin diphosphate + 4-Aminobenzoate <=> Diphosphate + Dihydropteroate (R03067, EC 2.5.1.15). Catalysed by dihydropteroate synthase: folP.
(11) Dihydropteroate <=> Dihydrofolate. ATP + Dihydropteroate + L-Glutamate <=> ADP + Orthophosphate + Dihydrofolate (R02237, EC 6.3.2.12, 6.3.2.17). Catalysed by dihydrofolate synthase / folylpolyglutamate synthase: EF2928.
(12) Dihydrofolate <=> Tetrahydrofolate. Tetrahydrofolate + NAD+ <=> Dihydrofolate + NADH + H+ (R00936, EC 1.5.1.3). Catalysed by dihydrofolate reductase: folA (EF1577). Alternatively: Tetrahydrofolate + NADP+ <=> Dihydrofolate + NADPH + H+ (R00939, EC 1.5.1.3). Catalysed by dihydrofolate reductase: folA.

[Reaction sequence 3]
(1) 5-Phospho-alpha-D-ribose 1-diphosphate + L-Glutamine <=> 5-Phosphoribosylamine. 5-Phosphoribosylamine + Diphosphate + L-Glutamate <=> L-Glutamine + 5-Phospho-alpha-D-ribose 1-diphosphate + H2O (R01072, EC 2.4.2.14). Catalysed by amidophosphoribosyltransferase: purF (EF1781).
(2) 5-Phosphoribosylamine <=> 5'-Phosphoribosylglycinamide. ATP + 5-Phosphoribosylamine + Glycine <=> ADP + Orthophosphate + 5'-Phosphoribosylglycinamide (R04144, EC 6.3.4.13). Catalysed by phosphoribosylamine---glycine ligase: purD (EF1777).
(3) 5'-Phosphoribosylglycinamide <=> 5'-Phosphoribosyl-N-formylglycinamide. 10-Formyltetrahydrofolate + 5'-Phosphoribosylglycinamide <=> Tetrahydrofolate + 5'-Phosphoribosyl-N-formylglycinamide (R04325, EC 2.1.2.2). Catalysed by phosphoribosylglycinamide formyltransferase 1: purN (EF1779).
(4) 5'-Phosphoribosyl-N-formylglycinamide <=> 2-(Formamido)-N1-(5'-phosphoribosyl)acetamidine. ATP + 5'-Phosphoribosyl-N-formylglycinamide + L-Glutamine + H2O <=> ADP + Orthophosphate + 2-(Formamido)-N1-(5'-phosphoribosyl)acetamidine + L-Glutamate (R04463, EC 6.3.5.3). Catalysed by phosphoribosylformylglycinamidine synthase subunit PurS: purS (EF1784); phosphoribosylformylglycinamidine synthase subunit PurQ / glutaminase: purQ (EF1783); phosphoribosylformylglycinamidine synthase subunit PurL: purL (EF1782).
(5) 2-(Formamido)-N1-(5'-phosphoribosyl)acetamidine <=> Aminoimidazole ribotide. ATP + 2-(Formamido)-N1-(5'-phosphoribosyl)acetamidine <=> ADP + Orthophosphate + Aminoimidazole ribotide (R04208, EC 6.3.3.1). Catalysed by phosphoribosylformylglycinamidine cyclo-ligase: purM (EF1780).
(6) Aminoimidazole ribotide <=> 5-Carboxyamino-1-(5-phospho-D-ribosyl)imidazole. ATP + Aminoimidazole ribotide + HCO3- <=> ADP + Orthophosphate + 5-Carboxyamino-1-(5-phospho-D-ribosyl)imidazole (R07404, EC 6.3.4.18). Catalysed by 5-(carboxyamino)imidazole ribonucleotide synthase: purK-1 (EF1786), purK-2 (EF2362).
(7) 5-Carboxyamino-1-(5-phospho-D-ribosyl)imidazole <=> 1-(5-Phospho-D-ribosyl)-5-amino-4-imidazolecarboxylate (R07405, EC 5.4.99.18). Catalysed by 5-(carboxyamino)imidazole ribonucleotide mutase: purE (EF1787).
(8) 1-(5-Phospho-D-ribosyl)-5-amino-4-imidazolecarboxylate <=> 1-(5'-Phosphoribosyl)-5-amino-4-(N-succinocarboxamide)-imidazole. ATP + 1-(5-Phospho-D-ribosyl)-5-amino-4-imidazolecarboxylate + L-Aspartate <=> ADP + Orthophosphate + 1-(5'-Phosphoribosyl)-5-amino-4-(N-succinocarboxamide)-imidazole (R04591, EC 6.3.2.6). Catalysed by phosphoribosylaminoimidazole-succinocarboxamide synthase: purC (EF1785).
(9) 1-(5'-Phosphoribosyl)-5-amino-4-(N-succinocarboxamide)-imidazole <=> 1-(5'-Phosphoribosyl)-5-amino-4-imidazolecarboxamide. 1-(5'-Phosphoribosyl)-5-amino-4-(N-succinocarboxamide)-imidazole <=> Fumarate + 1-(5'-Phosphoribosyl)-5-amino-4-imidazolecarboxamide (R04559, EC 4.3.2.2). Catalysed by adenylosuccinate lyase: purB (EF2361).
(10) 1-(5'-Phosphoribosyl)-5-amino-4-imidazolecarboxamide <=> 1-(5'-Phosphoribosyl)-5-formamido-4-imidazolecarboxamide. 10-Formyltetrahydrofolate + 1-(5'-Phosphoribosyl)-5-amino-4-imidazolecarboxamide <=> Tetrahydrofolate + 1-(5'-Phosphoribosyl)-5-formamido-4-imidazolecarboxamide (R04560, EC 2.1.2.3). Catalysed by phosphoribosylaminoimidazolecarboxamide formyltransferase / IMP cyclohydrolase: purH (EF1778).
(11) 1-(5'-Phosphoribosyl)-5-formamido-4-imidazolecarboxamide <=> IMP. IMP + H2O <=> 1-(5'-Phosphoribosyl)-5-formamido-4-imidazolecarboxamide (R01127, EC 3.5.4.10). Catalysed by phosphoribosylaminoimidazolecarboxamide formyltransferase / IMP cyclohydrolase: purH.

[Reaction sequence 4]
(1) alpha-D-Glucose <=> alpha-D-Glucose 6-phosphate. ATP + alpha-D-Glucose <=> ADP + alpha-D-Glucose 6-phosphate (R01786, EC 2.7.1.2). Catalysed by glucokinase: glcK (EF2788).
(2) alpha-D-Glucose 6-phosphate <=> D-Fructose 6-phosphate (R13199, EC 5.3.1.9). Catalysed by glucose-6-phosphate isomerase: pgi (EF1416).
(3) D-Fructose 6-phosphate <=> D-Fructose 1,6-bisphosphate. ATP + D-Fructose 6-phosphate <=> ADP + D-Fructose 1,6-bisphosphate (R00756, EC 2.7.1.11). Catalysed by 6-phosphofructokinase 1: pfk (EF1045).
(4) D-Fructose 1,6-bisphosphate <=> Glycerone phosphate + D-Glyceraldehyde 3-phosphate (R01068, EC 4.1.2.13). Catalysed by fructose-bisphosphate aldolase, class II: fba (EF1167).
(5) Glycerone phosphate <=> D-Glyceraldehyde 3-phosphate. D-Glyceraldehyde 3-phosphate <=> Glycerone phosphate (R01015, EC 5.3.1.1). Catalysed by triosephosphate isomerase (TIM): tpiA (EF1962).
(6) D-Glyceraldehyde 3-phosphate <=> 3-Phospho-D-glyceroyl phosphate. D-Glyceraldehyde 3-phosphate + Orthophosphate + NAD+ <=> 3-Phospho-D-glyceroyl phosphate + NADH + H+ (R01061, EC 1.2.1.12). Catalysed by glyceraldehyde 3-phosphate dehydrogenase (phosphorylating): gap-1 (EF1526), gap-2 (EF1964).
(7) 3-Phospho-D-glyceroyl phosphate <=> 3-Phospho-D-glycerate. ATP + 3-Phospho-D-glycerate <=> ADP + 3-Phospho-D-glyceroyl phosphate (R01512, EC 2.7.2.3). Catalysed by phosphoglycerate kinase: pgk (EF1963).
(8) 3-Phospho-D-glycerate <=> 2-Phospho-D-glycerate. 2-Phospho-D-glycerate <=> 3-Phospho-D-glycerate (R01518, EC 5.4.2.11). Catalysed by 2,3-bisphosphoglycerate-dependent phosphoglycerate mutase: gpm (EF0195).
(9) 2-Phospho-D-glycerate <=> Phosphoenolpyruvate. 2-Phospho-D-glycerate <=> Phosphoenolpyruvate + H2O (R00658, EC 4.2.1.11). Catalysed by enolase 1/2/3: eno (EF1961).
(10) Phosphoenolpyruvate <=> Pyruvate. ATP + Pyruvate <=> ADP + Phosphoenolpyruvate (R00200, EC 2.7.1.40). Catalysed by pyruvate kinase: pyk (EF1046).

[Reaction sequence 5]
(1) L-Aspartate <=> 4-Phospho-L-aspartate. ATP + L-Aspartate <=> ADP + 4-Phospho-L-aspartate (R00480, EC 2.7.2.4). Catalysed by aspartate kinase: EF0368.
(2) 4-Phospho-L-aspartate <=> L-Aspartate 4-semialdehyde. L-Aspartate 4-semialdehyde + Orthophosphate + NADP+ <=> 4-Phospho-L-aspartate + NADPH + H+ (R02291, EC 1.2.1.11). Catalysed by aspartate-semialdehyde dehydrogenase: asd (EF1183).
(3) L-Aspartate 4-semialdehyde <=> (2S,4S)-4-Hydroxy-2,3,4,5-tetrahydrodipicolinate. L-Aspartate 4-semialdehyde + Pyruvate <=> (2S,4S)-4-Hydroxy-2,3,4,5-tetrahydrodipicolinate + H2O (R10147, EC 4.3.3.7). Catalysed by 4-hydroxy-tetrahydrodipicolinate synthase: dapA (EF1184).
(4) (2S,4S)-4-Hydroxy-2,3,4,5-tetrahydrodipicolinate <=> 2,3,4,5-Tetrahydrodipicolinate. 2,3,4,5-Tetrahydrodipicolinate + NAD+ + H2O <=> (2S,4S)-4-Hydroxy-2,3,4,5-tetrahydrodipicolinate + NADH + H+ (R04198, EC 1.17.1.8). Catalysed by 4-hydroxy-tetrahydrodipicolinate reductase: dapB (EF1557). Alternatively: 2,3,4,5-Tetrahydrodipicolinate + NADP+ + H2O <=> (2S,4S)-4-Hydroxy-2,3,4,5-tetrahydrodipicolinate + NADPH + H+ (R04199, EC 1.17.1.8). Catalysed by 4-hydroxy-tetrahydrodipicolinate reductase: dapB.
(5) 2,3,4,5-Tetrahydrodipicolinate <=> N-Acetyl-L-2-amino-6-oxopimelate. 2,3,4,5-Tetrahydrodipicolinate + Acetyl-CoA + H2O <=> N-Acetyl-L-2-amino-6-oxopimelate + CoA (R04364, EC 2.3.1.89). Catalysed by tetrahydrodipicolinate N-acetyltransferase: dapD (EF1133).
(6) N-Acetyl-L-2-amino-6-oxopimelate <=> N6-Acetyl-LL-2,6-diaminoheptanedioate. N6-Acetyl-LL-2,6-diaminoheptanedioate + 2-Oxoglutarate <=> N-Acetyl-L-2-amino-6-oxopimelate + L-Glutamate (R04467, EC 2.6.1.-). Catalysed by aminotransferase: EF1706.
(7) N6-Acetyl-LL-2,6-diaminoheptanedioate <=> LL-2,6-Diaminoheptanedioate. N6-Acetyl-LL-2,6-diaminoheptanedioate + H2O <=> Acetate + LL-2,6-Diaminoheptanedioate (R02733, EC 3.5.1.47). Catalysed by N-acetyldiaminopimelate deacetylase: EF1134.
(8) LL-2,6-Diaminoheptanedioate <=> meso-2,6-Diaminoheptanedioate (R02735, EC 5.1.1.7). Catalysed by diaminopimelate epimerase: dapF (EF0464).
(9) meso-2,6-Diaminoheptanedioate <=> L-Lysine. meso-2,6-Diaminoheptanedioate <=> L-Lysine + CO2 (R00451, EC 4.1.1.20). Catalysed by diaminopimelate decarboxylase: lysA (EF1504).

[Reaction sequence 6]
(1) ADP <=> dADP. dADP + Thioredoxin disulfide + H2O <=> Thioredoxin + ADP (R02017, EC 1.17.4.1). Catalysed by ribonucleoside-diphosphate reductase alpha chain: nrdE (EF0471); ribonucleoside-diphosphate reductase beta chain: nrdF (EF0470).
(2) dADP <=> dATP. ATP + dADP <=> ADP + dATP (R01137, EC 2.7.4.6). Catalysed by nucleoside-diphosphate kinase: EF1036.
(3) New starting compound: GDP <=> dGDP. dGDP + Thioredoxin disulfide + H2O <=> GDP + Thioredoxin (R02019, EC 1.17.4.1). Catalysed by ribonucleoside-diphosphate reductase alpha chain: nrdE; ribonucleoside-diphosphate reductase beta chain: nrdF.
(4) dGDP <=> dGTP. ATP + dGDP <=> ADP + dGTP (R01857, EC 2.7.4.6). Catalysed by nucleoside-diphosphate kinase: EF1036.
(5) New starting compound: CDP <=> dCDP. dCDP + Thioredoxin disulfide + H2O <=> Thioredoxin + CDP (R02024, EC 1.17.4.1). Catalysed by ribonucleoside-diphosphate reductase alpha chain: nrdE; ribonucleoside-diphosphate reductase beta chain: nrdF.
(6) dCDP <=> dCTP. ATP + dCDP <=> ADP + dCTP (R02326, EC 2.7.4.6). Catalysed by nucleoside-diphosphate kinase: EF1036.
(7) New starting compound: UDP <=> dUDP. dUDP + Thioredoxin disulfide + H2O <=> Thioredoxin + UDP (R02018, EC 1.17.4.1). Catalysed by ribonucleoside-diphosphate reductase alpha chain: nrdE; ribonucleoside-diphosphate reductase beta chain: nrdF.
(8) dUDP <=> dUTP. ATP + dUDP <=> ADP + dUTP (R02331, EC 2.7.4.6). Catalysed by nucleoside-diphosphate kinase: EF1036.

[Reaction sequence 7]
(1) L-Aspartate <=> 4-Phospho-L-aspartate. Reaction R00480 (EF0368), as in step 1 of reaction sequence 5.
(2) 4-Phospho-L-aspartate <=> L-Aspartate 4-semialdehyde. Reaction R02291 (asd), as in step 2 of reaction sequence 5.
(3) L-Aspartate 4-semialdehyde <=> L-Homoserine. L-Homoserine + NAD+ <=> L-Aspartate 4-semialdehyde + NADH + H+ (R01773, EC 1.1.1.3). Catalysed by homoserine dehydrogenase: hom (EF2422). Alternatively: L-Homoserine + NADP+ <=> L-Aspartate 4-semialdehyde + NADPH + H+ (R01775, EC 1.1.1.3). Catalysed by homoserine dehydrogenase: hom.
(4) L-Homoserine <=> O-Phospho-L-homoserine. ATP + L-Homoserine <=> ADP + O-Phospho-L-homoserine (R01771, EC 2.7.1.39). Catalysed by homoserine kinase: thrB (EF2420).
(5) O-Phospho-L-homoserine <=> L-Threonine. O-Phospho-L-homoserine + H2O <=> L-Threonine + Orthophosphate (R01466, EC 4.2.3.1). Catalysed by threonine synthase: thrC (EF2421).

[Reaction sequence 8]
(1) UDP <=> dUDP. Reaction R02018 (nrdE, nrdF), as in step 7 of reaction sequence 6.
(2) dUDP <=> dUTP. Reaction R02331 (EF1036), as in step 8 of reaction sequence 6.
(3) dUTP <=> dUMP. dUTP + H2O <=> dUMP + Diphosphate (R02100, EC 3.6.1.23). Catalysed by dUTP diphosphatase: EF0039.
(4) dUMP <=> dTMP. dUMP + 5,10-Methylenetetrahydrofolate <=> Dihydrofolate + dTMP (R02101, EC 2.1.1.45). Catalysed by thymidylate synthase: thyA (EF1576).
(5) dTMP <=> dTDP. ATP + dTMP <=> ADP + dTDP (R02094, EC 2.7.4.9). Catalysed by dTMP kinase: tmk (EF2764).
(6) dTDP <=> dTTP. ATP + dTDP <=> ADP + dTTP (R02093, EC 2.7.4.6). Catalysed by nucleoside-diphosphate kinase: EF1036.

[Reaction sequence 9]
(1) IMP <=> Xanthosine 5'-phosphate. IMP + NAD+ + H2O <=> Xanthosine 5'-phosphate + NADH + H+ (R01130, EC 1.1.1.205). Catalysed by IMP dehydrogenase: guaB (EF3293).
(2) Xanthosine 5'-phosphate <=> GMP. ATP + Xanthosine 5'-phosphate + Ammonia <=> AMP + Diphosphate + GMP (R01230, EC 6.3.5.2). Catalysed by GMP synthase (glutamine-hydrolysing): guaA (EF0167). Alternatively: ATP + Xanthosine 5'-phosphate + L-Glutamine + H2O <=> AMP + Diphosphate + GMP + L-Glutamate (R01231, EC 6.3.5.2). Catalysed by GMP synthase (glutamine-hydrolysing): guaA.
(3) GMP <=> GDP. ATP + GMP <=> ADP + GDP (R00332, EC 2.7.4.8). Catalysed by guanylate kinase: gmk-1 (EF2595), gmk-2 (EF3127).
(4) GDP <=> GTP. ATP + GDP <=> ADP + GTP (R00330, EC 2.7.4.6). Catalysed by nucleoside-diphosphate kinase: EF1036.

[Reaction sequence 10]
(1) UMP <=> UDP. ATP + UMP <=> ADP + UDP (R00158, EC 2.7.4.22). Catalysed by uridylate kinase: pyrH (EF2396).
(2) UDP <=> UTP. ATP + UDP <=> ADP + UTP (R00156, EC 2.7.4.6). Catalysed by nucleoside-diphosphate kinase: EF1036.
(3) UTP <=> CTP. ATP + UTP + Ammonia <=> ADP + Orthophosphate + CTP (R00571, EC 6.3.4.2). Catalysed by CTP synthase: pyrG (EF1147). Alternatively: ATP + UTP + L-Glutamine + H2O <=> ADP + Orthophosphate + CTP + L-Glutamate (R00573, EC 6.3.4.2). Catalysed by CTP synthase: pyrG.
(4) CTP <=> CDP. ATP + CDP <=> ADP + CTP (R00570, EC 2.7.4.6). Catalysed by nucleoside-diphosphate kinase: EF1036.

[Reaction sequence 11]
(1) beta-D-Glucose 6-phosphate <=> D-Glucono-1,5-lactone 6-phosphate. beta-D-Glucose 6-phosphate + NADP+ <=> D-Glucono-1,5-lactone 6-phosphate + NADPH + H+ (R02736, EC 1.1.1.363, 1.1.1.49). Catalysed by glucose-6-phosphate 1-dehydrogenase: zwf (EF1004). Alternatively: beta-D-Glucose 6-phosphate + NAD+ <=> D-Glucono-1,5-lactone 6-phosphate + NADH + H+ (R10907, EC 1.1.1.363). Catalysed by glucose-6-phosphate 1-dehydrogenase: zwf.
(2) D-Glucono-1,5-lactone 6-phosphate <=> 6-Phospho-D-gluconate. D-Glucono-1,5-lactone 6-phosphate + H2O <=> 6-Phospho-D-gluconate (R02035, EC 3.1.1.31). Catalysed by 6-phosphogluconolactonase: EF1918.
(3) 6-Phospho-D-gluconate <=> D-Ribulose 5-phosphate. 6-Phospho-D-gluconate + NADP+ <=> D-Ribulose 5-phosphate + CO2 + NADPH + H+ (R01528, EC 1.1.1.44). Catalysed by 6-phosphogluconate dehydrogenase: gnd (EF1049), EF3142. Alternatively: 6-Phospho-D-gluconate + NAD+ <=> D-Ribulose 5-phosphate + CO2 + NADH + H+ (R10221, EC 1.1.1.343). Catalysed by 6-phosphogluconate dehydrogenase: gnd, EF3142.

[Reaction sequence 12]
(1) L-Valine <=> 3-Methyl-2-oxobutanoic acid. L-Valine + 2-Oxoglutarate <=> 3-Methyl-2-oxobutanoic acid + L-Glutamate (R01214, EC 2.6.1.42). Catalysed by branched-chain amino acid aminotransferase: ilvE (EF1793).
(2) 3-Methyl-2-oxobutanoic acid <=> 2-Dehydropantoate. 5,10-Methylenetetrahydrofolate + 3-Methyl-2-oxobutanoic acid + H2O <=> Tetrahydrofolate + 2-Dehydropantoate (R01226, EC 2.1.2.11). Catalysed by 3-methyl-2-oxobutanoate hydroxymethyltransferase: panB (EF1860).
(3) 2-Dehydropantoate <=> (R)-Pantoate. (R)-Pantoate + NADP+ <=> 2-Dehydropantoate + NADPH + H+ (R02472, EC 1.1.1.169). Catalysed by 2-dehydropantoate 2-reductase: EF0517, EF1655, EF2445.
(4) New starting compound: L-Aspartate <=> beta-Alanine. L-Aspartate <=> beta-Alanine + CO2 (R00489, EC 4.1.1.11). Catalysed by aspartate 1-decarboxylase: panD (EF1858).
(5) (R)-Pantoate + beta-Alanine <=> Pantothenate. ATP + (R)-Pantoate + beta-Alanine <=> AMP + Diphosphate + Pantothenate (R02473, EC 6.3.2.1). Catalysed by pantoate--beta-alanine ligase: panC (EF1859).

[Reaction sequence 13]
(1) Ascorbate <=> L-Ascorbate 6-phosphate. Protein N(pi)-phospho-L-histidine + Ascorbate <=> Protein histidine + L-Ascorbate 6-phosphate (R07671, EC 2.7.1.194). Catalysed by ascorbate PTS system EIIA or EIIAB component: EF1126; ascorbate PTS system EIIB component: sgaB (EF1128), EF2965; ascorbate PTS system EIIC component: sgaT (EF1127), ulaA (EF2964).
(2) L-Ascorbate 6-phosphate <=> 3-Dehydro-L-gulonate 6-phosphate. L-Ascorbate 6-phosphate + H2O <=> 3-Dehydro-L-gulonate 6-phosphate (R07677, EC 3.1.1.-). Catalysed by L-ascorbate 6-phosphate lactonase: EF1125.
(3) 3-Dehydro-L-gulonate 6-phosphate <=> L-Xylulose 5-phosphate. 3-Dehydro-L-gulonate 6-phosphate + H+ <=> L-Xylulose 5-phosphate + CO2 (R07125, EC 4.1.1.85). Catalysed by 3-dehydro-L-gulonate-6-phosphate decarboxylase: EF1129.
(4) L-Xylulose 5-phosphate <=> L-Ribulose 5-phosphate. L-Ribulose 5-phosphate <=> L-Xylulose 5-phosphate (R03244, EC 5.1.3.22). Catalysed by L-ribulose-5-phosphate 3-epimerase: EF1130.
(5) L-Ribulose 5-phosphate <=> D-Xylulose 5-phosphate (R05850, EC 5.1.3.4). Catalysed by L-ribulose-5-phosphate 4-epimerase: araD (EF1131).

[Reaction sequence 14]
(1) IMP <=> N6-(1,2-Dicarboxyethyl)-AMP. GTP + IMP + L-Aspartate <=> GDP + Orthophosphate + N6-(1,2-Dicarboxyethyl)-AMP (R01135, EC 6.3.4.4). Catalysed by adenylosuccinate synthase: purA (EF0014).
(2) N6-(1,2-Dicarboxyethyl)-AMP <=> AMP. N6-(1,2-Dicarboxyethyl)-AMP <=> Fumarate + AMP (R01083, EC 4.3.2.2). Catalysed by adenylosuccinate lyase: purB.
(3) AMP <=> ADP. ATP + AMP <=> 2 ADP (R00127, EC 2.7.4.3). Catalysed by adenylate kinase: adk (EF0228).
(4) ADP <=> ATP. ATP + NDP <=> ADP + Nucleoside triphosphate (R00331, EC 2.7.4.6). Catalysed by nucleoside-diphosphate kinase: EF1036.

[Reaction sequence 15]
(1) Tetrahydrofolate <=> 5,10-Methylenetetrahydrofolate. 5,10-Methylenetetrahydrofolate + Glycine + H2O <=> Tetrahydrofolate + L-Serine (R00945, EC 2.1.2.1). Catalysed by glycine hydroxymethyltransferase: glyA (EF2550).
(2) 5,10-Methylenetetrahydrofolate <=> 5,10-Methenyltetrahydrofolate. 5,10-Methylenetetrahydrofolate + NADP+ <=> 5,10-Methenyltetrahydrofolate + NADPH (R01220, EC 1.5.1.5). Catalysed by methylenetetrahydrofolate dehydrogenase (NADP+) / methenyltetrahydrofolate cyclohydrolase: folD (EF0978).
(3) 5,10-Methenyltetrahydrofolate <=> 10-Formyltetrahydrofolate. 5,10-Methenyltetrahydrofolate + H2O <=> 10-Formyltetrahydrofolate + H+ (R01655, EC 3.5.4.9). Catalysed by methylenetetrahydrofolate dehydrogenase (NADP+) / methenyltetrahydrofolate cyclohydrolase: folD.

This pathway is Metabolic pathways - Enterococcus faecalis V583.
KEGG pathway efa01100
Class: Pathway map
